Selenocompound metabolism in Gardnerella sp. KA00735
Subsystem of 1973156.3 (emmamglass/bacterialvaginosis_interactions), a genome-scale metabolic model of Gardnerella sp. KA00735. It holds 4 reactions and 9 genes.
The model file names no subsystems; reactions are grouped by the subsystem or pathway that their identifiers have in BiGG, VMH, KEGG or MetaCyc, so a group may be only a fragment of its pathway.
Gene identifiers with a prefix, such as daa:AKL17_2636, appear to be sequence matches in KEGG and can belong to other species.

1. 5-methyltetrahydropteroyltri-L-glutamate:L-selenohomocysteine Se-methyltransferase, EC 2.1.1.13, 2.1.1.14
   5-Methyltetrahydropteroyltri-L-glutamate + Selenohomocysteine ⇌ Tetrahydropteroyltri-L-glutamate + Selenomethionine  (cytosol)
   Genes: daa:AKL17_2636

2. ATP:selenate adenylyltransferase, EC 2.7.7.4
   Selenate + ATP ⇌ PPi + Adenylylselenate  (cytosol)
   Genes: abq:ABAZ39_06030 or pmob:HG718_01310 or bgz:XH91_06245 or rpd:RPD_1153 or gak:X907_0578

3. Hydrogen selenide:NADP+ oxidoreductase, EC 1.8.1.-, 1.8.1.9
   Selenite + 3 NADPH + 4 H+ ⇌ 3 H2O + 3 NADP + Selenide  (cytosol)
   Genes: mcb:Mycch_2458 or tmar:MARIT_0467 or gvg:HMPREF0421_20118

4. methaneselenol:NADP+ oxidoreductase, EC 1.8.1.9
   Methylselenic acid + 2 NADPH + 3 H+ ⇌ Methaneselenol + 2 H2O + 2 NADP  (cytosol)
   Genes: mcb:Mycch_2458 or tmar:MARIT_0467 or gvg:HMPREF0421_20118